AGORA2 Streptococcus parauberis KRS 02083: Methionine and cysteine metabolism
Organism: Streptococcus parauberis KRS 02083
17 reactions and 23 genes.

1. Methyltransferase, EC 2.1.1.-
   5 Methyltetrahydropteroyltri L glutamate + S-Adenosyl-L-homocysteine + H+ ⇌ S-Adenosyl-L-methionine + Tetrahydropteroyltri L glutamate  (cytosol)
   Genes: WP_003104316.1
   MetaNetX MNXR29256

2. S-adenosyl-L-methionine:S-adenosyl-L-methionine 3-amino-3-carboxypropyltransferase
   3 S-Adenosyl-L-methionine ⇌ 3 5-Methylthioadenosine + 4 H+ + Nicotianamine  (cytosol)
   Genes: SPJ1_RS06715

3. Adenosylhomocysteinase, EC 3.3.1.1
   S-Adenosyl-L-homocysteine + H2O ⇌ Adenosine + L-homocysteine  (cytosol)
   Genes: SPJ1_RS02785 or WP_004234839.1 or WP_003107596.1
   MetaNetX MNXR578

4. Cystathionine Beta-Synthase, EC 4.2.1.22
   L-homocysteine + L-serine → L-cystathionine + H2O  (cytosol)
   Genes: 1207545.3.1362_5.peg
   Rhea 10115; KEGG R01290; MetaNetX MNXR97019

5. cystathionine b-lyase, EC 4.4.1.8
   L-cystathionine + H2O → L-homocysteine + Ammonium + Pyruvate  (cytosol)
   Genes: 1207545.3.1019_18.peg
   MetaNetX MNXR93712

6. 5 methyltetrahydropteroyltriglutamate homocysteine S methyltransferase, EC 2.1.1.14
   5 Methyltetrahydropteroyltri L glutamate + L-homocysteine → L-methionine + Tetrahydropteroyltri L glutamate  (cytosol)
   Genes: 1207545.3.2202_20.peg
   MetaNetX MNXR7613

7. Methionine Adenosyltransferase, EC 2.5.1.6
   ATP + H2O + L-methionine → S-Adenosyl-L-methionine + phosphate + Diphosphate  (cytosol)
   Genes: SPJ1_RS04700
   Rhea 21083; KEGG R00177; MetaNetX MNXR101407

8. L-methionine-S-oxide reductase, reversible, EC 1.8.4.13, 1.8.4.14
   L-Methionine Sulfoxide + Reduced thioredoxin ⇌ H2O + L-methionine + Oxidized thioredoxin  (cytosol)
   Genes: SPJ1_RS02080
   MetaNetX MNXR83306

9. cysteine synthase (Thiosulfate), EC 2.5.1.47
   O-Acetyl-L-serine + Reduced thioredoxin + thiosulfate(2-) ⇌ Acetate + L-cysteine + H+ + Sulfite + Oxidized thioredoxin  (cytosol)
   Genes: SPJ1_RS06715
   MetaNetX MNXR82091

10. Cysteine Desulfhydrase, EC 4.4.1.1
   L-cysteine + H2O → Hydrogen sulfide + Ammonium + Pyruvate  (cytosol)
   Genes: SPJ1_RS05010
   MetaNetX MNXR82085

11. cysteine synthase, EC 2.5.1.47
   O-Acetyl-L-serine + Hydrogen sulfide → Acetate + L-cysteine + H+  (cytosol)
   Genes: 1207545.3.1362_5.peg
   MetaNetX MNXR30965

12. 3-sulfolactate bisulfite-lyase
   3-Sulfolactate ⇌ H+ + Pyruvate + Sulfite  (cytosol)
   Genes: SPJ1_RS01955 or WP_004234339.1 or WP_003102359.1

13. S-adenosylhomocysteine nucleosidase reversible, EC 3.2.2.9
   S-Adenosyl-L-homocysteine + H2O ⇌ Adenine + S-Ribosyl-L-homocysteine  (cytosol)
   Genes: SPJ1_RS02150 and SPJ1_RS02150
   MetaNetX MNXR579

14. S-ribosylhomocysteine cleavage enzyme, EC 4.4.1.21
   S-Ribosyl-L-homocysteine → 4,5-dihydroxy-2,3-pentanedione + L-homocysteine  (cytosol)
   Genes: SPJ1_RS04030
   MetaNetX MNXR4623

15. 3-Mercaptolactate:NAD+ Oxidoreductase, EC 1.1.1.27
   3-Mercaptolactate + NAD+ ⇌ H+ + 3-mercaptopyruvate + NADH  (cytosol)
   Genes: WP_003104251.1 or SPJ1_RS02980
   MetaNetX MNXR69411

16. Serine acetyltransferase (EC 2.3.1.30)
   Acetyl-CoA + L-serine → O-Acetyl-L-serine + CoA  (cytosol)
   Genes: 1207545.3.1452_3.peg or 1207545.3.1687_1.peg or 1207545.3.1711_4.peg
   MetaNetX MNXR4808

17. L-Serine Ammonia-Lyase Ec:4.3.1.17
   L-serine → Ammonium + Pyruvate  (cytosol)
   Genes: SPJ1_RS09915 and SPJ1_RS09920
   MetaNetX MNXR84190